One subsystem of AGORA2 Campylobacter coli 1891, a genome-scale metabolic model of Campylobacter coli 1891, version 2.01: 3 reactions and 1 gene.

reaction | equation | compartment | EC | gene rule | PMID
7alpha,12alpha-dihydroxy-3-oxochol-4-enoate hydro-lyase | 7alpha,12alpha-Dihydroxy-3-oxochol-4-enoate <-> Water + 12alpha-Hydroxy-3-oxochola-4,6-dienoate | cytosol | - | WP_002800256.1 | -
Glycodeoxycholate hydrolysis by bile salt hydrolase (EC 3.5.1.24), periplasmatic | Glycodeoxycholic Acid + Water -> deoxycholic acid + Glycine + proton | periplasm | - | - | -
Taurodeoxycholate hydrolysis by bile salt hydrolase (EC 3.5.1.24), periplasmatic | Water + Taurodeoxycholic acid -> deoxycholic acid + Taurine | periplasm | - | - | -

Subsystem: Bile acid metabolism